A KEGG organism pathway
Organism: Bifidobacterium breve UCC2003 (Prokaryotes > Bacteria > Actinomycetota > Bifidobacterium)
Genes are placed on KEGG's reference pathway by orthology. The organism may not use every step.

[Reaction sequence 1]
1) beta-D-Glucose 6-phosphate => D-Glucono-1,5-lactone 6-phosphate. beta-D-Glucose 6-phosphate + NADP+ <=> D-Glucono-1,5-lactone 6-phosphate + NADPH + H+ (R02736, EC 1.1.1.363, 1.1.1.49). Catalysed by glucose-6-phosphate 1-dehydrogenase: zwf (Bbr_0235). Alternatively: beta-D-Glucose 6-phosphate + NAD+ <=> D-Glucono-1,5-lactone 6-phosphate + NADH + H+ (R10907, EC 1.1.1.363). Catalysed by glucose-6-phosphate 1-dehydrogenase: zwf.
2) D-Glucono-1,5-lactone 6-phosphate => 6-Phospho-D-gluconate. D-Glucono-1,5-lactone 6-phosphate + H2O <=> 6-Phospho-D-gluconate (R02035, EC 3.1.1.31). Catalysed by 6-phosphogluconolactonase: pgl (Bbr_0233); 6-phosphogluconolactonase: Bbr_0194.
3) 6-Phospho-D-gluconate => D-Ribulose 5-phosphate. 6-Phospho-D-gluconate + NADP+ <=> D-Ribulose 5-phosphate + CO2 + NADPH + H+ (R01528, EC 1.1.1.44). Catalysed by 6-phosphogluconate dehydrogenase: gnt (Bbr_0232). Alternatively: 6-Phospho-D-gluconate + NAD+ <=> D-Ribulose 5-phosphate + CO2 + NADH + H+ (R10221, EC 1.1.1.343). Catalysed by 6-phosphogluconate dehydrogenase: gnt.
4) D-Ribulose 5-phosphate <=> D-Xylulose 5-phosphate (R01529, EC 5.1.3.1). Catalysed by ribulose-phosphate 3-epimerase: rpe1 (Bbr_1041).
5) From the product of step 3: D-Ribulose 5-phosphate <=> D-Ribose 5-phosphate. D-Ribose 5-phosphate <=> D-Ribulose 5-phosphate (R01056, EC 5.3.1.6). Catalysed by ribose 5-phosphate isomerase A: rpi (Bbr_1600).
6) D-Ribose 5-phosphate + D-Xylulose 5-phosphate <=> Sedoheptulose 7-phosphate + D-Glyceraldehyde 3-phosphate. Sedoheptulose 7-phosphate + D-Glyceraldehyde 3-phosphate <=> D-Ribose 5-phosphate + D-Xylulose 5-phosphate (R01641, EC 2.2.1.1). Catalysed by transketolase: tkt (Bbr_1003).
7) Sedoheptulose 7-phosphate + D-Glyceraldehyde 3-phosphate <=> D-Erythrose 4-phosphate + D-Fructose 6-phosphate (R08575, EC 2.2.1.2). Catalysed by transaldolase: tal (Bbr_1002).
8) D-Erythrose 4-phosphate + D-Xylulose 5-phosphate <=> D-Fructose 6-phosphate + D-Glyceraldehyde 3-phosphate. D-Fructose 6-phosphate + D-Glyceraldehyde 3-phosphate <=> D-Erythrose 4-phosphate + D-Xylulose 5-phosphate (R01067, EC 2.2.1.1). Catalysed by transketolase: tkt.
9) D-Fructose 6-phosphate <=> alpha-D-Glucose 6-phosphate. alpha-D-Glucose 6-phosphate <=> D-Fructose 6-phosphate (R13199, EC 5.3.1.9). Catalysed by glucose-6-phosphate isomerase: gpi (Bbr_0405).
10) alpha-D-Glucose 6-phosphate <=> beta-D-Glucose 6-phosphate (R02739, EC 5.3.1.9). Catalysed by glucose-6-phosphate isomerase: gpi.

[Further reactions]
D-Fructose 1,6-bisphosphate <=> D-Glyceraldehyde 3-phosphate. D-Fructose 1,6-bisphosphate <=> Glycerone phosphate + D-Glyceraldehyde 3-phosphate (R01068, EC 4.1.2.13). Catalysed by fructose-bisphosphate aldolase, class II: fba (Bbr_0094).
D-Ribose 5-phosphate <=> 5-Phospho-alpha-D-ribose 1-diphosphate. ATP + D-Ribose 5-phosphate <=> AMP + 5-Phospho-alpha-D-ribose 1-diphosphate (R01049, EC 2.7.6.1). Catalysed by ribose-phosphate pyrophosphokinase: prsA (Bbr_0773).
D-Xylulose 5-phosphate => D-Glyceraldehyde 3-phosphate. D-Xylulose 5-phosphate + Orthophosphate <=> Acetyl phosphate + D-Glyceraldehyde 3-phosphate + H2O (R01621, EC 4.1.2.9). Catalysed by xylulose-5-phosphate/fructose-6-phosphate phosphoketolase: Bbr_0776.
alpha-D-Glucose 6-phosphate <=> beta-D-Fructose 6-phosphate (R02740, EC 5.3.1.9). Catalysed by glucose-6-phosphate isomerase: gpi.
D-Ribose <=> D-Ribose 5-phosphate. ATP + D-Ribose <=> ADP + D-Ribose 5-phosphate (R01051, EC 2.7.1.15). Catalysed by ribokinase: rbsK1 (Bbr_1168), rbsK2 (Bbr_1415), rbsK3 (Bbr_1422), rbsK4 (Bbr_1432).
alpha-D-Ribose 1-phosphate <=> D-Ribose 5-phosphate (R01057, EC 5.4.2.2). Catalysed by phosphoglucomutase: pgm (Bbr_1595).
Deoxyribose <=> 2-Deoxy-D-ribose 5-phosphate. 2-Deoxy-D-ribose 5-phosphate + ADP <=> Deoxyribose + ATP (R02750, EC 2.7.1.15). Catalysed by ribokinase: rbsK1, rbsK2, rbsK3, rbsK4.

Name of this pathway: Pentose phosphate pathway - Bifidobacterium breve UCC2003
KEGG pathway bbru00030
Class: Metabolism > Carbohydrate metabolism

[Modules complete in this genome]
Pentose phosphate pathway (Pentose phosphate cycle) (M00004)
PRPP biosynthesis, ribose-5P => PRPP (M00005)
Pentose phosphate pathway, oxidative phase, glucose-6P => ribulose-5P (M00006)
Pentose phosphate pathway, non-oxidative phase, fructose-6P => ribose-5P (M00007)
